pyruvate decarboxylation to acetyl CoA in an organism or community that the file does not name
Subsystem of bin_066 (David-Lee86/min-com-choc), a genome-scale metabolic model of an organism or community that the file does not name. It holds 3 reactions and 4 genes.

1. RXN0-1132
   a [pyruvate dehydrogenase E2 protein] N6-dihydrolipoyl-L-lysine + NAD+ => a [pyruvate dehydrogenase E2 protein] N6-lipoyl-L-lysine + NADH + H+  (cytosol)
   Genes: bin_066_contig10_9303_10724_+

2. RXN0-1134
   pyruvate + a [pyruvate dehydrogenase E2 protein] N6-lipoyl-L-lysine + H+ => a [pyruvate dehydrogenase E2 protein] N6-S-acetyldihydrolipoyl-L-lysine + CO2  (cytosol)
   Genes: (bin_066_contig10_6680_7657_+) or (bin_066_contig10_5570_6604_+)

3. Dihydrolipoamide S-acetyltransferase (RXN0-1133)
   CoA + a [pyruvate dehydrogenase E2 protein] N6-S-acetyldihydrolipoyl-L-lysine => acetyl-CoA + a [pyruvate dehydrogenase E2 protein] N6-dihydrolipoyl-L-lysine  (cytosol)
   Genes: bin_066_contig10_7691_9295_+

Genes: bin_066_contig10_9303_10724_+, bin_066_contig10_6680_7657_+, bin_066_contig10_5570_6604_+, bin_066_contig10_7691_9295_+